Path2Models BMID000000140530: Zeatin biosynthesis
Organism: Bacillus licheniformis (strain DSM 13 / ATCC 14580)
1 reaction and 1 gene.
The model assigns no subsystems; reactions are grouped by the KEGG pathway of their KEGG reaction, so a group may be only a fragment of its pathway. Arrows are two-way because the pipeline did not curate directions.

1. delta2-isopentenyl-diphosphate:tRNA isopentenyltransferase, EC 2.5.1.75, 2.5.1.8
   Dimethylallyl diphosphate + polynucleotide <-> diphosphate(3-) + tRNA containing 6-isopentenyladenosine  (intracellular)
   Genes: BL05174